Vitamin B12 metabolism in Streptococcus mutans TCI 30
Subsystem of AGORA2 Streptococcus mutans TCI 30, a genome-scale metabolic model of Streptococcus mutans TCI 30, version 2.01. It holds 13 reactions and 3 genes.

- Adenosyl cobyrinate diamide + 4 ATP + 4 L-glutamine + 4 H2O -> adenosyl-cobyric acid + 4 ADP + 4 L-glutamate + 4 H+ + 4 phosphate in the cytosol. adenosylcobyric acid synthase (glutamine-hydrolysing) (EC 6.3.5.10), encoded by WP_002273824.1. MetaNetX MNXR81554.
- ATP + Cobinamide + H+ <-> Adenosyl cobinamide + triphosphate(5-) in the cytosol. Cobinamide adenyltransferase (EC 2.5.1.17), no gene assigned. MetaNetX MNXR81868.
- Adenosyl cobinamide + ATP -> Adenosyl cobinamide phosphate + ADP + H+ in the cytosol. Adenosyl cobinamide kinase (EC 2.7.1.156), no gene assigned. MetaNetX MNXR81559.
- Adenosyl cobinamide phosphate + GTP + H+ -> Adenosine-GDP-cobinamide + Diphosphate in the cytosol. Adenosyl cobinamide phosphate guanyltransferase (EC 2.7.1.156), no gene assigned. MetaNetX MNXR356.
- Adenosine-GDP-cobinamide + N1-(alpha-D-ribosyl)-5,6-dimethylbenzimidazole -> Adenosylcobalamin + GMP + H+ in the cytosol. Adenosylcobalamin 5-phosphate synthase (EC 3.1.3.73), no gene assigned. MetaNetX MNXR81563.
- cobalt-precorrin 8 <-> Cobyrinate in the cytosol. precorrin-8X methylmutase (EC 5.4.1.2), encoded by KCK_RS0104875 or I6L88_RS04035 [WP_002264266.1]. MetaNetX MNXR82041.
- 2 S-Adenosyl-L-methionine + Coproporphyrinogen III -> 2 CO2 + 2 5-Deoxyadenosine + 2 L-methionine + Protoporphyrinogen IX in the cytosol. Oxygen Independent coproporphyrinogen-III oxidase (EC 1.3.99.22), no gene assigned. MetaNetX MNXR1273.
- 3 Fumarate + Protoporphyrinogen IX -> Protoporphyrin + 3 Succinate in the cytosol. protoporphyrinogen oxidase (anaerobic) (EC 1.3.3.4), no gene assigned. MetaNetX MNXR69778.
- H+ + Precorrin 8 -> Hydrogenobyrinate in the cytosol. precorrin-8X methylmutase (EC 5.4.1.2), encoded by I6L88_RS04035 [WP_002264266.1] or KCK_RS0104875. MetaNetX MNXR83577.
- N1-(5-Phospho-alpha-D-ribosyl)-5,6-dimethylbenzimidazole + H2O -> phosphate + N1-(alpha-D-ribosyl)-5,6-dimethylbenzimidazole in the cytosol. alpha-ribazole 5-phosphate phosphatase (EC 3.1.3.-), no gene assigned. MetaNetX MNXR4671.
- 2 S-Adenosyl-L-methionine + Uroporphyrinogen III -> 2 S-Adenosyl-L-homocysteine + dihydrosirohydrochlorin + H+ in the cytosol. uroporphyrinogen methyltransferase (EC 2.1.1.107), no gene assigned. MetaNetX MNXR5286.
- dihydrosirohydrochlorin + NAD+ -> H+ + NADH + sirohydrochlorin in the cytosol. sirohydrochlorin dehydrogenase (NAD) (EC 1.3.1.76, 2.1.1.107), no gene assigned. MetaNetX MNXR69898.
- Fe2+ + sirohydrochlorin -> 3 H+ + Siroheme in the cytosol. sirohydrochlorin ferrochelatase (EC 2.1.1.107, 1.3.1.76, 4.99.1.4), no gene assigned. MetaNetX MNXR69900.

Genes: WP_002273824.1, KCK_RS0104875, I6L88_RS04035